One subsystem of Path2Models BMID000000141267, a genome-scale metabolic model of Hydrogenobacter thermophilus (strain DSM 6534 / IAM 12695 / TK-6): 6 reactions and 10 genes.
The model assigns no subsystems; reactions are grouped by the KEGG pathway of their KEGG reaction, so a group may be only a fragment of its pathway. Arrows are two-way because the pipeline did not curate directions.

reaction | equation | compartment | EC | gene rule | PMID
UDP-N-acetylmuramoyl-L-alanine:D-glutamate ligase(ADP-forming) | H(+) + ADP + phosphate + UDP-N-acetylmuramoyl-L-alanyl-D-glutamate(4-) ⇌ UDP-N-acetylmuramoyl-L-alaninate(3-) + ATP + D-glutamate | intracellular | 6.3.2.9 | HTH_0074 or MetaCyc_GC72_1761_MONOMER | -
glutamate racemase | L-glutamate ⇌ D-glutamate | intracellular | 5.1.1.3 | HTH_1916 or MetaCyc_GC72_1765_MONOMER | -
UDP-N-acetylmuramate:L-alanine ligase (ADP-forming) | H(+) + UDP-N-acetylmuramoyl-L-alaninate(3-) + ADP + phosphate ⇌ ATP + L-alanine zwitterion + UDP-N-acetyl-alpha-D-muramate | intracellular | 6.3.2.8 | HTH_1292 or MetaCyc_GC72_1760_MONOMER | -
L-Glutamine amidohydrolase | H2O + L-glutamine zwitterion ⇌ NH4(+) + L-glutamate | intracellular | 1.4.1.13, 1.4.7.1, 3.5.1.2, 3.5.1.38, 4.3.3.6, 6.3.5.4, 6.3.5.5 | HTH_1585 | -
L-glutamate:NAD+ oxidoreductase (deaminating) | H2O + NAD(+) + L-glutamate ⇌ H(+) + NADH(2-) + NH4(+) + 2-oxoglutarate | intracellular | 1.4.1.2, 1.4.1.3, 1.4.1.4 | HTH_0008 or HTH_0871 or HTH_0952 | -
L-Glutamate:NADP+ oxidoreductase (deaminating) | H2O + NADP(+) + L-glutamate ⇌ H(+) + NH4(+) + 2-oxoglutarate + NADPH | intracellular | 1.4.1.13, 1.4.1.2, 1.4.1.3, 1.4.1.4 | HTH_0008 or HTH_0871 or HTH_0952 | -

Subsystem: D-Glutamine and D-glutamate metabolism